One subsystem of ModelinRefCondition_dgdg180_c (bgoli/cbmpy-dev), a genome-scale metabolic model of an organism or community that the file does not name: 10 reactions.
The model file names no subsystems; reactions are grouped by the subsystem or pathway that their identifiers have in BiGG, VMH, KEGG or MetaCyc, so a group may be only a fragment of its pathway.

1. UDP-6-sulfo-6-deoxyglucose sulfohydrolase, EC 3.13.1.1
   H+ + UDPglucose + Sulfite -> H2O + UDP-6-sulfoquinovose  (cytosol)

2. sulfoquinovosyltransferase  (n-C18_2)
   H2O + 1,2-Diacyl-sn-glycerol (dioctadec-9-12-dienoyl, n-C18_2) + UDP-6-sulfoquinovose -> H+ + UDP + Sulfoquinovosyldiacylglycerol (n-C18_2)  (cytosol)

3. sulfoquinovosyltransferase  (n-C18_0)
   H2O + 1,2-Diacyl-sn-glycerol (dioctadecanoyl, n-C18_0) + UDP-6-sulfoquinovose -> H+ + UDP + Sulfoquinovosyldiacylglycerol (n-C18_0)  (cytosol)

4. sulfoquinovosyltransferase  (n-C18_1)
   H2O + 1,2-Diacyl-sn-glycerol (dioctadec-9-enoyl, n-C18_1) + UDP-6-sulfoquinovose -> H+ + UDP + Sulfoquinovosyldiacylglycerol (n-C18_1)  (cytosol)

5. sulfoquinovosyltransferase  (n-C18_4)
   H2O + 1,2-Diacyl-sn-glycerol (dioctadec-6-9-12-15-tetraenoyl, n-C18_4) + UDP-6-sulfoquinovose -> H+ + UDP + Sulfoquinovosyldiacylglycerol (n-C18_4)  (cytosol)

6. sulfoquinovosyltransferase  (n-C18_3)
   H2O + 1,2-Diacyl-sn-glycerol (dioctadec-9-12-15-trienoyl, n-C18_3) + UDP-6-sulfoquinovose -> H+ + UDP + Sulfoquinovosyldiacylglycerol (n-C18_3)  (cytosol)

7. sulfoquinovosyltransferase  (n-C16_1)
   H2O + 1,2-Diacyl-sn-glycerol (dihexadec-9-enoyl, n-C16_1) + UDP-6-sulfoquinovose -> H+ + UDP + Sulfoquinovosyldiacylglycerol (n-C16_1)  (cytosol)

8. sulfoquinovosyltransferase  (n-C16_0)
   H2O + 1,2-Diacyl-sn-glycerol (dihexadecanoyl, n-C16_0) + UDP-6-sulfoquinovose -> H+ + UDP + Sulfoquinovosyldiacylglycerol (n-C16_0)  (cytosol)

9. sulfoquinovosyltransferase  (n-C18_1)
   H2O + 1,2-Diacyl-sn-glycerol (dioctadec-11-enoyl, n-C18_1) + UDP-6-sulfoquinovose -> H+ + UDP + Sulfoquinovosyldiacylglycerol (n-C18_1)  (cytosol)

10. sulfoquinovosyltransferase  (n-C18_3)
   H2O + 1,2-Diacyl-sn-glycerol (dioctadec-6-9-12-trienoyl, n-C18_3) + UDP-6-sulfoquinovose -> H+ + UDP + Sulfoquinovosyldiacylglycerol (n-C18_3)  (cytosol)

Subsystem: Sulfolipid Biosynthesis